Cardiolipin Biosynthesis CL(18:1(9Z)/22:5(7Z,10Z,13Z,16Z,19Z)/18:1(9Z)/22:6(4Z,7Z,10Z,13Z,16Z,19Z)) (SMP0071097, PW072113)

Organism: Mus musculus
Category: Metabolic
Propagated by homology from PW030078

Summary:
Cardiolipin (CL) is an important component of the inner mitochondrial membrane where it constitutes about 20% of the total lipid composition. It is essential for the optimal function of numerous enzymes that are involved in mitochondrial energy metabolism (Wikipedia). Cardiolipin biosynthesis occurs mainly in the mitochondria, but there also exists an alternative synthesis route for CDP-diacylglycerol that takes place in the endoplasmic reticulum. This second route may supplement this pathway. All membrane-localized enzymes are coloured dark green in the image. First, dihydroxyacetone phosphate (or glycerone phosphate) from glycolysis is used by the cytosolic enzyme glycerol-3-phosphate dehydrogenase [NAD(+)] to synthesize sn-glycerol 3-phosphate. Second, the mitochondrial outer membrane enzyme glycerol-3-phosphate acyltransferase esterifies an acyl-group to the sn-1 position of sn-glycerol 3-phosphate to form 1-acyl-sn-glycerol 3-phosphate (lysophosphatidic acid or LPA). Third, the enzyme 1-acyl-sn-glycerol-3-phosphate acyltransferase converts LPA into phosphatidic acid (PA or 1,2-diacyl-sn-glycerol 3-phosphate) by esterifying an acyl-group to the sn-2 position of the glycerol backbone. PA is then transferred to the inner mitochondrial membrane to continue cardiolipin synthesis. Fourth, magnesium-dependent phosphatidate cytidylyltransferase catalyzes the conversion of PA into CDP-diacylglycerol. Fifth, CDP-diacylglycerol--glycerol-3-phosphate 3-phosphatidyltransferase synthesizes phosphatidylglycerophosphate (PGP). Sixth, phosphatidylglycerophosphatase and protein-tyrosine phosphatase dephosphorylates PGP to form phosphatidylglycerol (PG). Last, cardiolipin synthase catalyzes the synthesis of cardiolipin by transferring a phosphatidyl group from a second CDP-diacylglycerol to PG. It requires a divalent metal cation cofactor.

Proteins:
Glycerol-3-phosphate acyltransferase 1, mitochondrial (Gpam, Q61586); Phosphatidylglycerophosphatase and protein-tyrosine phosphatase 1 (Ptpmt1, Q66GT5); CDP-diacylglycerol--glycerol-3-phosphate 3-phosphatidyltransferase, mitochondrial (Pgs1, Q8BHF7); Phosphatidate cytidylyltransferase 2 (Cds2, Q99L43); 1-acyl-sn-glycerol-3-phosphate acyltransferase epsilon (Agpat5, Q9D1E8); Cardiolipin synthase (CMP-forming) (Crls1, Q80ZM8); Glycerol-3-phosphate dehydrogenase [NAD(+)], cytoplasmic (Gpd1, P13707)

Metabolites:
CDP-DG(18:1(9Z)/22:5(7Z,10Z,13Z,16Z,19Z)); CDP-DG(18:1(9Z)/22:6(4Z,7Z,10Z,13Z,16Z,19Z)); CL(18:1(9Z)/22:5(7Z,10Z,13Z,16Z,19Z)/18:1(9Z)/22:6(4Z,7Z,10Z,13Z,16Z,19Z)); Clupanodonoyl-CoA; Coenzyme A; Cytidine monophosphate; Cytidine triphosphate; Dihydroxyacetone phosphate; Glycerol 3-phosphate; Hydrogen Ion; LPA(18:1(9Z)/0:0); NAD; NADH; Oleoyl-CoA; PA(18:1(9Z)/22:5(7Z,10Z,13Z,16Z,19Z)); PG(18:1(9Z)/22:5(7Z,10Z,13Z,16Z,19Z)); PGP(18:1(9Z)/22:5(7Z,10Z,13Z,16Z,19Z)); Phosphate; Pyrophosphate; Water

Steps:
1. NADH + Dihydroxyacetone phosphate + Hydrogen Ion => NAD + Glycerol 3-phosphate; catalyst: Glycerol-3-phosphate dehydrogenase [NAD(+)], cytoplasmic (Gpd1)
2. Oleoyl-CoA + Glycerol 3-phosphate => Coenzyme A + LPA(18:1(9Z)/0:0); catalyst: Glycerol-3-phosphate acyltransferase 1, mitochondrial (Gpam)
3. Clupanodonoyl-CoA + LPA(18:1(9Z)/0:0) => Coenzyme A + PA(18:1(9Z)/22:5(7Z,10Z,13Z,16Z,19Z)); catalyst: 1-acyl-sn-glycerol-3-phosphate acyltransferase epsilon (Agpat5)
4. Transport: PA(18:1(9Z)/22:5(7Z,10Z,13Z,16Z,19Z)) [Mitochondrial Outer Membrane] => PA(18:1(9Z)/22:5(7Z,10Z,13Z,16Z,19Z)) [Mitochondrial Inner Membrane]
5. Cytidine triphosphate + PA(18:1(9Z)/22:5(7Z,10Z,13Z,16Z,19Z)) => CDP-DG(18:1(9Z)/22:5(7Z,10Z,13Z,16Z,19Z)) + Pyrophosphate; catalyst: Phosphatidate cytidylyltransferase 2 (Cds2); EC 2.7.7.41
6. CDP-DG(18:1(9Z)/22:5(7Z,10Z,13Z,16Z,19Z)) + Glycerol 3-phosphate => Cytidine monophosphate + PGP(18:1(9Z)/22:5(7Z,10Z,13Z,16Z,19Z)); catalyst: CDP-diacylglycerol--glycerol-3-phosphate 3-phosphatidyltransferase, mitochondrial (Pgs1); EC 2.7.8.5
7. Water + PGP(18:1(9Z)/22:5(7Z,10Z,13Z,16Z,19Z)) => PG(18:1(9Z)/22:5(7Z,10Z,13Z,16Z,19Z)) + Phosphate; catalyst: Phosphatidylglycerophosphatase and protein-tyrosine phosphatase 1 (Ptpmt1)
8. CDP-DG(18:1(9Z)/22:6(4Z,7Z,10Z,13Z,16Z,19Z)) + PG(18:1(9Z)/22:5(7Z,10Z,13Z,16Z,19Z)) => Cytidine monophosphate + CL(18:1(9Z)/22:5(7Z,10Z,13Z,16Z,19Z)/18:1(9Z)/22:6(4Z,7Z,10Z,13Z,16Z,19Z)); catalyst: Cardiolipin synthase (CMP-forming) (Crls1)

Linked pathways:
Glycolysis via Dihydroxyacetone phosphate

References:
PMID 22409430